Energy Production and Conversion in an organism or community that the file does not name
Subsystem of SRR9275559.asm1 (Gibbons-Lab/2021_microbiome_course_data), a genome-scale metabolic model of an organism or community that the file does not name. It holds 3 reactions and 1 gene.
The model file names no subsystems; reactions are grouped by the subsystem or pathway that their identifiers have in BiGG, VMH, KEGG or MetaCyc, so a group may be only a fragment of its pathway.

- Flavin adenine dinucleotide reduced + Menaquinone 7 => Flavin adenine dinucleotide oxidized + Menaquinol 7 in the cytosol. FADH2 dehydrogenase (menaquinone 7 as acceptor), no gene assigned.
- Glyceraldehyde 3-phosphate + Nicotinamide adenine dinucleotide + Phosphate => 3-Phospho-D-glyceroyl phosphate + Nicotinamide adenine dinucleotide - reduced + H+ in the cytosol. Glyceraldehyde-3-phosphate dehydrogenase, encoded by k141_4_65.
- ATP + D-Ribulose => ADP + D-Ribulose 5-phosphate + H+ in the cytosol. D-ribulokinase (reversible), no gene assigned.